# Cardiolipin Biosynthesis CL(18:2(9Z,12Z)/18:2(9Z,12Z)/22:5(7Z,10Z,13Z,16Z,19Z)/16:1(9Z)) (SMP0079631, PW080647)

Organism: Bos taurus
Category: Metabolic

## Steps
1. NADH + Dihydroxyacetone phosphate + Hydrogen Ion => NAD + Glycerol 3-phosphate; catalyst: Glycerol-3-phosphate dehydrogenase [NAD(+)], cytoplasmic (GPD1)
2. Linoleoyl-CoA + Glycerol 3-phosphate => Coenzyme A + LPA(18:2(9Z,12Z)/0:0); catalyst: Dihydroxyacetone phosphate acyltransferase (GNPAT)
3. Linoleoyl-CoA + LPA(18:2(9Z,12Z)/0:0) => Coenzyme A + PA(18:2(9Z,12Z)/18:2(9Z,12Z)); catalyst: 1-acyl-sn-glycerol-3-phosphate acyltransferase delta (AGPAT4)
4. Transport: PA(18:2(9Z,12Z)/18:2(9Z,12Z)) [Mitochondrial Outer Membrane] => PA(18:2(9Z,12Z)/18:2(9Z,12Z)) [Mitochondrial Inner Membrane]
5. Cytidine triphosphate + PA(18:2(9Z,12Z)/18:2(9Z,12Z)) => CDP-DG(18:2(9Z,12Z)/18:2(9Z,12Z)) + Pyrophosphate; catalyst: Phosphatidate cytidylyltransferase 2 (CDS2); EC 2.7.7.41
6. CDP-DG(18:2(9Z,12Z)/18:2(9Z,12Z)) + Glycerol 3-phosphate => Cytidine monophosphate + PGP(18:2(9Z,12Z)/18:2(9Z,12Z)); catalyst: CDP-diacylglycerol--glycerol-3-phosphate 3-phosphatidyltransferase, mitochondrial (PGS1); EC 2.7.8.5
7. Water + PGP(18:2(9Z,12Z)/18:2(9Z,12Z)) => Phosphate + PG(18:2(9Z,12Z)/18:2(9Z,12Z)); catalyst: Protein tyrosine phosphatase, mitochondrial 1 (PTPMT1)
8. PG(18:2(9Z,12Z)/18:2(9Z,12Z)) + CDP-DG(22:5(7Z,10Z,13Z,16Z,19Z)/16:1(9Z)) => Cytidine monophosphate + CL(18:2(9Z,12Z)/18:2(9Z,12Z)/22:5(7Z,10Z,13Z,16Z,19Z)/16:1(9Z)); catalyst: CRLS1 protein (CRLS1)

## Linked pathways
Glycolysis via Dihydroxyacetone phosphate

## Proteins
Glycerol-3-phosphate dehydrogenase [NAD(+)], cytoplasmic (GPD1, Q5EA88); Phosphatidate cytidylyltransferase 2 (CDS2, A0JNC1); Dihydroxyacetone phosphate acyltransferase (GNPAT, A4IF87); CDP-diacylglycerol--glycerol-3-phosphate 3-phosphatidyltransferase, mitochondrial (PGS1, Q2KJ28); CRLS1 protein (CRLS1, A5PJS7); Protein tyrosine phosphatase, mitochondrial 1 (PTPMT1, Q2NKZ7); 1-acyl-sn-glycerol-3-phosphate acyltransferase delta (AGPAT4, Q5E9R2)

## Metabolites
CDP-DG(18:2(9Z,12Z)/18:2(9Z,12Z)); CDP-DG(22:5(7Z,10Z,13Z,16Z,19Z)/16:1(9Z)); CL(18:2(9Z,12Z)/18:2(9Z,12Z)/22:5(7Z,10Z,13Z,16Z,19Z)/16:1(9Z)); Coenzyme A; Cytidine monophosphate; Cytidine triphosphate; Dihydroxyacetone phosphate; Glycerol 3-phosphate; Hydrogen Ion; LPA(18:2(9Z,12Z)/0:0); Linoleoyl-CoA; NAD; NADH; PA(18:2(9Z,12Z)/18:2(9Z,12Z)); PG(18:2(9Z,12Z)/18:2(9Z,12Z)); PGP(18:2(9Z,12Z)/18:2(9Z,12Z)); Phosphate; Pyrophosphate; Water

## Summary
Cardiolipin (CL) is an important component of the inner mitochondrial membrane where it constitutes about 20% of the total lipid composition. It is essential for the optimal function of numerous enzymes that are involved in mitochondrial energy metabolism. (Wikipedia) Cardiolipin biosynthesis occurs mainly in the mitochondria, but there also exists an alternative synthesis route for CDP-diacylglycerol that takes place in the endoplasmic reticulum. This second route may supplement this pathway. All membrane-localized enzymes are coloured dark green in the image. First, dihydroxyacetone phosphate (or glycerone phosphate) from glycolysis is used by the cytosolic enzyme glycerol-3-phosphate dehydrogenase [NAD(+)] to synthesize sn-glycerol 3-phosphate. Second, the mitochondrial outer membrane enzyme glycerol-3-phosphate acyltransferase esterifies an acyl-group to the sn-1 position of sn-glycerol 3-phosphate to form 1-acyl-sn-glycerol 3-phosphate (lysophosphatidic acid or LPA). Third, the enzyme 1-acyl-sn-glycerol-3-phosphate acyltransferase converts LPA into phosphatidic acid (PA or 1,2-diacyl-sn-glycerol 3-phosphate) by esterifying an acyl-group to the sn-2 position of the glycerol backbone. PA is then transferred to the inner mitochondrial membrane to continue cardiolipin synthesis. Fourth, magnesium-dependent phosphatidate cytidylyltransferase catalyzes the conversion of PA into CDP-diacylglycerol. Fifth, CDP-diacylglycerol--glycerol-3-phosphate 3-phosphatidyltransferase synthesizes phosphatidylglycerophosphate (PGP). Sixth, phosphatidylglycerophosphatase and protein-tyrosine phosphatase dephosphorylates PGP to form phosphatidylglycerol (PG). Last, cardiolipin synthase catalyzes the synthesis of cardiolipin by transferring a phosphatidyl group from a second CDP-diacylglycerol to PG. It requires a divalent metal cation cofactor.